Pathway: Lipoarabinomannan (LAM) biosynthesis - Mycobacterium tuberculosis CCDC5079
KEGG pathway mte00571
Organism: Mycobacterium tuberculosis CCDC5079 (Prokaryotes > Bacteria > Actinomycetota > Mycobacterium)
The steps and any description are KEGG's general ones. This genome's genes are matched to them by orthology.
Class: Metabolism > Glycan biosynthesis and metabolism

Lipoarabinomannan (LAM), as well as structurally related lipomannan (LM) and phosphatidylinositol mannosides (PIMs), are major glycolipids found on the mycobacterial cell wall. LAM is synthesized from phosphatidylinositol (PI) and in a biochemical pathway of PI => PIMs => LM =>LAM. Structually, LAM and LM are an extension of PIMs containing an alpha1,6-linked mannan core with alpha1,2-monomannose side chains. The mannan core of LAM is in turn arabinosylated by a linear alpha1,5-linked Araf backbone, punctutated by alpha1,3-linked branching. LAM can be substituted by several capping motifs, which determine the ability of LAM to modulate the immune response through the interaction with different receptors containing C-type lectins (map04625). It has been shown that the immunomodulatory properties of LAM and related glycolipids contribute to the survival of Mycobacteriaum tuberculosis, the causative agent of tuberculosis (map05152).

Reactions
- beta-D-Mannosylphosphodecaprenol + Triacylated phosphatidyl-myo-inositol tetramannoside => Triacylated phosphatidyl-myo-inositol pentamannoside. beta-D-Mannosylphosphodecaprenol + Triacylated phosphatidyl-myo-inositol tetramannoside <=> Decaprenol phosphate + Triacylated phosphatidyl-myo-inositol pentamannoside (R11997, EC 2.4.1.-). Catalysed by alpha-1,2-mannosyltransferase: CCDC5079_1071.
- beta-D-Mannosylphosphodecaprenol + Tetraacylated phosphatidyl-myo-inositol tetramannoside => Tetraacylated phosphatidyl-myo-inositol pentamannoside. beta-D-Mannosylphosphodecaprenol + Tetraacylated phosphatidyl-myo-inositol tetramannoside <=> Decaprenol phosphate + Tetraacylated phosphatidyl-myo-inositol pentamannoside (R11998, EC 2.4.1.-). Catalysed by alpha-1,2-mannosyltransferase: CCDC5079_1071.
- GDP-D-mannose + 1-Phosphatidyl-D-myo-inositol => Phosphatidyl-myo-inositol monomannoside. GDP-D-mannose + 1-Phosphatidyl-D-myo-inositol <=> GDP + Phosphatidyl-myo-inositol monomannoside (R12038, EC 2.4.1.345). Catalysed by phosphatidyl-myo-inositol alpha-mannosyltransferase: CCDC5079_2408.
- Phosphatidyl-myo-inositol monomannoside => Triacylated phosphatidyl-myo-inositol monomannoside. Acyl-CoA + Phosphatidyl-myo-inositol monomannoside <=> CoA + Triacylated phosphatidyl-myo-inositol monomannoside (R12039, EC 2.3.1.265). Catalysed by phosphatidylinositol dimannoside acyltransferase: CCDC5079_2409.
- Triacylated phosphatidyl-myo-inositol monomannoside => Triacylated phosphatidyl-myo-inositol dimannoside. GDP-D-mannose + Triacylated phosphatidyl-myo-inositol monomannoside <=> GDP + Triacylated phosphatidyl-myo-inositol dimannoside (R12041, EC 2.4.1.346). Catalysed by phosphatidyl-myo-inositol dimannoside synthase: CCDC5079_2024.
- Phosphatidyl-myo-inositol monomannoside => Phosphatidyl-myo-inositol dimannoside. GDP-D-mannose + Phosphatidyl-myo-inositol monomannoside <=> GDP + Phosphatidyl-myo-inositol dimannoside (R12040, EC 2.4.1.346). Catalysed by phosphatidyl-myo-inositol dimannoside synthase: CCDC5079_2024.
- Phosphatidyl-myo-inositol dimannoside => Triacylated phosphatidyl-myo-inositol dimannoside. Acyl-CoA + Phosphatidyl-myo-inositol dimannoside <=> CoA + Triacylated phosphatidyl-myo-inositol dimannoside (R12042, EC 2.3.1.265). Catalysed by phosphatidylinositol dimannoside acyltransferase: CCDC5079_2409.

Other genes on the map
- CCDC5079_1511: hypothetical protein [K14340; EC 2.4.1.-]
- CCDC5079_2010: integral membrane protein [K14337; EC 2.4.1.-]
- CCDC5079_1355: integral membrane protein [K14339; EC 2.4.1.-]
- CCDC5079_2017: hypothetical protein [K13671; EC 2.4.1.-]
- CCDC5079_3522: membrane indolylacetylinositol arabinosyltransferase embC [K11387; EC 2.4.2.-]
- CCDC5079_3535: transmembrane protein [K13687; EC 2.4.2.-]
- CCDC5079_2456: integral membrane protein [K16647; EC 2.4.2.47]
- CCDC5079_0221: transmembrane protein [K16648; EC 2.4.2.-]
- CCDC5079_0508: integral membrane protein [K23176]
